Oscillatoria-nigro-viridis (paromita98/RECONSTRUCTION-OF-GENOME-SCALE-METABOLIC-MODEL): menaquinol-13 biosynthesis
Organism: an organism or community that the file does not name
3 reactions.

reaction | equation | compartment | EC | gene rule | PMID
rxn04674_c0: rxn04674 | S-Adenosyl-L-methionine + Demethylphylloquinone => H+ + S-Adenosyl-homocysteine + Vitamin K1 | cytosol | 2.1.1.163 | - | -
rxn08130_c0: S-adenosylmethione:2-demthylmenaquinole methyltransferase (menaquinone 8) | S-Adenosyl-L-methionine + 2-Demethylmenaquinol 8 => H+ + S-Adenosyl-homocysteine + Menaquinol 8 | cytosol | 2.1.1.163 | - | -
rxn25456_c0: RXN-9220 | S-Adenosyl-L-methionine + 2-[(2E,6E,10E,14E,18E)-3,7,11,15,19,23-hexamethyltetracosa-2,6,10,14,18,22-hexaen-1-yl]naphthalene-1,4-diol => H+ + S-Adenosyl-homocysteine + Menaquinol6 | cytosol | 2.1.1.163 | - | -